A KEGG organism pathway
Organism: Pseudomonas protegens Pf-5 (Prokaryotes > Bacteria > other Gammaproteobacteria > Pseudomonas) (part 11 of 11)
The steps and any description are KEGG's general ones. This genome's genes are matched to them by orthology.

Other genes on the map:
mtgA (PFL_5853): monofunctional biosynthetic peptidoglycan transglycosylase [K03814; EC 2.4.99.28]
vanA (PFL_3471): vanillate O-demethylase, oxygenase subunit [K03862; EC 1.14.13.82]
vanB (PFL_3472): vanillate O-demethylase oxidoreductase [K03863]
ndh (PFL_5296): NADH dehydrogenase [K03885; EC 1.6.5.9]
mrcB (PFL_5258): penicillin-binding protein 1B [K05365; EC 2.4.99.28, 3.4.16.4]
mrcA (PFL_0444): penicillin-binding protein 1A [K05366; EC 2.4.99.28, 3.4.16.4]
mrdA_1 (PFL_4140): penicillin-binding protein 2 [K05515; EC 3.4.16.4]
mrdA_2 (PFL_5452): penicillin-binding protein 2 [K05515; EC 3.4.16.4]
dacA (PFL_5448): D-alanyl-D-alanine carboxypeptidase DacA [K07258; EC 3.4.16.4]
dacB (PFL_1880): D-alanyl-D-alanine carboxypeptidase/D-alanyl-D-alanine-endopeptidase [K07259; EC 3.4.16.4, 3.4.21.-]
PFL_0318: cytochrome c2 [K08738]
PFL_4820: conserved hypothetical protein [K08738]
pvdA (PFL_4079): L-ornithine 5-monooxygenase PvdA [K10531; EC 1.14.13.195, 1.14.13.196]
PFL_4989: lysine N6-hydroxylase/L-ornithine N5-oxygenase family protein [K10531; EC 1.14.13.195, 1.14.13.196]
PFL_0150: putative membrane protein [K14340; EC 2.4.1.-]
PFL_4618: N-acylglucosamine 2-epimerase [K18479; EC 5.3.1.31]
pchP (PFL_5881): phosphorylcholine phosphatase [K21830; EC 3.1.3.75]

The pathway described above: Metabolic pathways - Pseudomonas protegens Pf-5
KEGG pathway pfl01100

Modules complete in this genome:
Valine/isoleucine biosynthesis, pyruvate => valine / 2-oxobutanoate => isoleucine (M00019)
Serine biosynthesis, glycerate-3P => serine (M00020)
Cysteine biosynthesis, serine => cysteine (M00021)
Shikimate pathway, phosphoenolpyruvate + erythrose-4P => chorismate (M00022)
Tryptophan biosynthesis, chorismate => tryptophan (M00023)
Phenylalanine biosynthesis, chorismate => phenylpyruvate => phenylalanine (M00024)
Riboflavin biosynthesis, plants and bacteria, GTP => riboflavin/FMN/FAD (M00125)
Tetrahydrofolate biosynthesis, GTP => THF (M00126)
Histidine biosynthesis, PRPP => histidine (M00026)
Ornithine biosynthesis, glutamate => ornithine (M00028)
Pyrimidine degradation, uracil => beta-alanine, thymine => 3-aminoisobutanoate (M00046)
De novo purine biosynthesis, PRPP + glutamine => IMP (M00048)
Adenine ribonucleotide biosynthesis, IMP => ADP,ATP (M00049)
Guanine ribonucleotide biosynthesis, IMP => GDP,GTP (M00050)
Pyrimidine ribonucleotide biosynthesis, UMP => UDP/UTP,CDP/CTP (M00052)
Cytochrome c oxidase, cbb3-type (M00156)
Deoxyribonucleotide biosynthesis, ADP/GDP/CDP/UDP => dATP/dGTP/dCTP/dUTP (M00053)
Leucine degradation, leucine => acetoacetate + acetyl-CoA (M00036)
Tyrosine biosynthesis, chorismate => arogenate => tyrosine (M00040)
beta-Oxidation, acyl-CoA synthesis (M00086)
CMP-KDO biosynthesis, ribulose-5P => CMP-KDO (M00063)
Tyrosine degradation, tyrosine => homogentisate (M00044)
Histidine degradation, histidine => N-formiminoglutamate => glutamate (M00045)
NADH:quinone oxidoreductase, prokaryotes (M00144)
Succinate dehydrogenase, prokaryotes (M00149)
Citrate cycle, first carbon oxidation, oxaloacetate => 2-oxoglutarate (M00010)
Citrate cycle, second carbon oxidation, 2-oxoglutarate => oxaloacetate (M00011)
Glycolysis, core module involving three-carbon compounds (M00002)
Gluconeogenesis, oxaloacetate => fructose-6P (M00003)
Pentose phosphate pathway (Pentose phosphate cycle) (M00004)
PRPP biosynthesis, ribose-5P => PRPP (M00005)
Pentose phosphate pathway, oxidative phase, glucose-6P => ribulose-5P (M00006)
NAD biosynthesis, aspartate => quinolinate => NAD (M00115)
Ubiquinone biosynthesis, prokaryotes, chorismate (+ polyprenyl-PP) => ubiquinol (M00117)
Glutathione biosynthesis, glutamate => glutathione (M00118)
Pentose phosphate pathway, non-oxidative phase, fructose-6P => ribose-5P (M00007)
Entner-Doudoroff pathway, glucose-6P => glyceraldehyde-3P + pyruvate (M00008)
Citrate cycle (TCA cycle, Krebs cycle) (M00009)
Proline biosynthesis, glutamate => proline (M00015)
Lysine biosynthesis, succinyl-DAP pathway, aspartate => lysine (M00016)
Methionine biosynthesis, aspartate => homoserine => methionine (M00017)
Threonine biosynthesis, aspartate => homoserine => threonine (M00018)
Coenzyme A biosynthesis, pantothenate => CoA (M00120)
Heme biosynthesis, plants and bacteria, glutamate => heme (M00121)
Cobalamin biosynthesis, cobyrinate a,c-diamide => cobalamin (M00122)
Biotin biosynthesis, pimeloyl-ACP/CoA => biotin (M00123)
Pyridoxal phosphate biosynthesis, erythrose-4P => pyridoxal-P (M00124)
Assimilatory sulfate reduction, sulfate => H2S (M00176)
Homoprotocatechuate degradation, homoprotocatechuate => 2-oxohept-3-enedioate (M00533)
Cytochrome bc1 complex respiratory unit (M00151)
Cytochrome c oxidase, prokaryotes (M00155)
UDP-Glc biosynthesis, Glc => UDP-Glc (M00549)
Betaine biosynthesis, choline => betaine (M00555)
Glycine cleavage system (M00621)
Und-P-alpha-L-Ara4N biosynthesis, UDP-Glc => UDP-L-Ara4FN => Und-P-alpha-L-Ara4N (M00761)
Cytochrome o ubiquinol oxidase (M00417)
Benzoate degradation, benzoate => catechol / methylbenzoate => methylcatechol (M00551)
Anthranilate degradation, anthranilate => catechol (M00637)
Catechol ortho-cleavage, catechol => 3-oxoadipate (M00568)
Isoleucine biosynthesis, threonine => 2-oxobutanoate => isoleucine (M00570)
Pimeloyl-ACP biosynthesis, BioC-BioH pathway, malonyl-ACP => pimeloyl-ACP (M00572)
F-type ATPase, prokaryotes and chloroplasts (M00157)
Leucine biosynthesis, 2-oxoisovalerate => 2-oxoisocaproate (M00432)
Fatty acid biosynthesis, initiation (M00082)
Fatty acid biosynthesis, elongation (M00083)
Pyruvate oxidation, pyruvate => acetyl-CoA (M00307)
beta-Oxidation (M00087)
Phosphatidylethanolamine (PE) biosynthesis, PA => PS => PE (M00093)
Arginine biosynthesis, ornithine => arginine (M00844)
Siroheme biosynthesis, glutamyl-tRNA => siroheme (M00846)
Pyrrolnitrin biosynthesis, tryptophan => pyrrolnitrin (M00790)
dTDP-L-Rha biosynthesis, Glc-1P => dTDP-L-Rha (M00793)
Arginine succinyltransferase pathway, arginine => glutamate (M00879)
Lipoic acid biosynthesis, plants and bacteria, octanoyl-ACP => dihydrolipoyl-E2/H (M00881)
Molybdenum cofactor biosynthesis, GTP => molybdenum cofactor (M00880)
Pyrimidine deoxyribonucleotide biosynthesis, UDP => dTTP (M00938)
Betaine degradation, bacteria, betaine => pyruvate (M00975)
D-Arginine racemization, D-arginine => L-arginine (M00947)
Hydroxyproline degradation, trans-4-hydroxy-L-proline => 2-oxoglutarate (M00948)
Proline degradation, proline => glutamate (M00970)
Lysine degradation, bacteria, L-lysine => glutarate => succinate/acetyl-CoA (M00957)
Guanine ribonucleotide degradation, GMP => Urate (M00959)
UDP-GlcNAc biosynthesis, prokaryotes, Fru-6P => UDP-GlcNAc (M00909)
Adenine ribonucleotide degradation, AMP => Urate (M00958)
UDP-MurNAc biosynthesis, Fru-6P => UDP-MurNAc (M00995)
PreQ1 biosynthesis, GTP => 7-Aminomethyl-7-deazaguanine (M00988)
UDP-GlcA/GalA biosynthesis, UDP-Glc => UDP-GlcA => UDP-GalA (M00999)
UDP-QuiNAc biosynthesis, UDP-GlcNAc => UDP-QuiNAc (M01009)
UDP-MurNAc biosynthesis, anhMurNAc => UDP-MurNAc (M00996)
Methylcitrate cycle (M00982)
GDP-Man biosynthesis, Fru-6P => GDP-Man (M01000)
GDP-6-deoxy-Tal biosynthesis, GDP-Man => GDP-6-deoxy-Tal (M01019)

Related pathways:
Glycolysis / Gluconeogenesis; Citrate cycle (TCA cycle); Pentose phosphate pathway; Pentose and glucuronate interconversions; Fructose and mannose metabolism; Galactose metabolism; Ascorbate and aldarate metabolism; Fatty acid biosynthesis; Fatty acid degradation; Mycolic acid biosynthesis; Ubiquinone and other terpenoid-quinone biosynthesis; Oxidative phosphorylation; Arginine biosynthesis; Purine metabolism; Pyrimidine metabolism; Alanine, aspartate and glutamate metabolism; Glycine, serine and threonine metabolism; Monobactam biosynthesis; Cysteine and methionine metabolism; Valine, leucine and isoleucine degradation; Valine, leucine and isoleucine biosynthesis; Lysine biosynthesis; Lysine degradation; Arginine and proline metabolism; Carbapenem biosynthesis; Prodigiosin biosynthesis; Histidine metabolism; Tyrosine metabolism; Phenylalanine metabolism; Chlorocyclohexane and chlorobenzene degradation; Benzoate degradation; Fluorobenzoate degradation; Tryptophan metabolism; Phenylalanine, tyrosine and tryptophan biosynthesis; Novobiocin biosynthesis; Staurosporine biosynthesis; beta-Alanine metabolism; Taurine and hypotaurine metabolism; Phosphonate and phosphinate metabolism; Selenocompound metabolism; Cyanoamino acid metabolism; D-Amino acid metabolism; Glutathione metabolism; Starch and sucrose metabolism; Amino sugar and nucleotide sugar metabolism; Streptomycin biosynthesis; Polyketide sugar unit biosynthesis; Acarbose and validamycin biosynthesis; Lipopolysaccharide biosynthesis; Biosynthesis of various nucleotide sugars; Exopolysaccharide biosynthesis; Peptidoglycan biosynthesis; Teichoic acid biosynthesis; Glycerolipid metabolism; Inositol phosphate metabolism; Glycerophospholipid metabolism; Ether lipid metabolism; alpha-Linolenic acid metabolism; Pyruvate metabolism; Xylene degradation; Toluene degradation; Chloroalkane and chloroalkene degradation; Naphthalene degradation; Aminobenzoate degradation; Glyoxylate and dicarboxylate metabolism; Nitrotoluene degradation; Propanoate metabolism; Styrene degradation; Butanoate metabolism; C5-Branched dibasic acid metabolism; One carbon pool by folate; Methane metabolism; Carbon fixation by Calvin cycle; Other carbon fixation pathways; Thiamine metabolism; Riboflavin metabolism; Vitamin B6 metabolism; Nicotinate and nicotinamide metabolism; Pantothenate and CoA biosynthesis; Biotin metabolism; Lipoic acid metabolism; Folate biosynthesis; Porphyrin metabolism; Terpenoid backbone biosynthesis; Pinene, camphor and geraniol degradation; Nitrogen metabolism; Sulfur metabolism; Caprolactam degradation; Degradation of flavonoids; Steroid degradation; Biosynthesis of various antibiotics; Biosynthesis of various plant secondary metabolites; Biosynthesis of unsaturated fatty acids; Biosynthesis of siderophore group nonribosomal peptides
